Cardiolipin Biosynthesis CL(20:4(5Z,8Z,11Z,14Z)/18:1(11Z)/20:4(5Z,8Z,11Z,14Z)/22:5(4Z,7Z,10Z,13Z,16Z)) (SMP0095111, PW096132)

Organism: Rattus norvegicus
Category: Metabolic

Description:
Cardiolipin (CL) is an important component of the inner mitochondrial membrane where it constitutes about 20% of the total lipid composition. It is essential for the optimal function of numerous enzymes that are involved in mitochondrial energy metabolism (Wikipedia). Cardiolipin biosynthesis occurs mainly in the mitochondria, but there also exists an alternative synthesis route for CDP-diacylglycerol that takes place in the endoplasmic reticulum. This second route may supplement this pathway. All membrane-localized enzymes are coloured dark green in the image. First, dihydroxyacetone phosphate (or glycerone phosphate) from glycolysis is used by the cytosolic enzyme glycerol-3-phosphate dehydrogenase [NAD(+)] to synthesize sn-glycerol 3-phosphate. Second, the mitochondrial outer membrane enzyme glycerol-3-phosphate acyltransferase esterifies an acyl-group to the sn-1 position of sn-glycerol 3-phosphate to form 1-acyl-sn-glycerol 3-phosphate (lysophosphatidic acid or LPA). Third, the enzyme 1-acyl-sn-glycerol-3-phosphate acyltransferase converts LPA into phosphatidic acid (PA or 1,2-diacyl-sn-glycerol 3-phosphate) by esterifying an acyl-group to the sn-2 position of the glycerol backbone. PA is then transferred to the inner mitochondrial membrane to continue cardiolipin synthesis. Fourth, magnesium-dependent phosphatidate cytidylyltransferase catalyzes the conversion of PA into CDP-diacylglycerol. Fifth, CDP-diacylglycerol--glycerol-3-phosphate 3-phosphatidyltransferase synthesizes phosphatidylglycerophosphate (PGP). Sixth, phosphatidylglycerophosphatase and protein-tyrosine phosphatase dephosphorylates PGP to form phosphatidylglycerol (PG). Last, cardiolipin synthase catalyzes the synthesis of cardiolipin by transferring a phosphatidyl group from a second CDP-diacylglycerol to PG. It requires a divalent metal cation cofactor.

Steps:
1. NADH + Dihydroxyacetone phosphate + Hydrogen Ion => NAD + Glycerol 3-phosphate; enzyme: Glycerol-3-phosphate dehydrogenase [NAD(+)], cytoplasmic (Gpd1l)
2. Arachidonyl-CoA + Glycerol 3-phosphate => Coenzyme A + LPA(20:4(5Z,8Z,11Z,14Z)/0:0); enzyme: Glycerol-3-phosphate acyltransferase 2, mitochondrial (Gpat2)
3. LPA(20:4(5Z,8Z,11Z,14Z)/0:0) + cis-Vaccenoyl-CoA => Coenzyme A + PA(20:4(5Z,8Z,11Z,14Z)/18:1(11Z)); enzyme: 1-acylglycerol-3-phosphate O-acyltransferase 1
4. Transport: PA(20:4(5Z,8Z,11Z,14Z)/18:1(11Z)) [Mitochondrial Outer Membrane] => PA(20:4(5Z,8Z,11Z,14Z)/18:1(11Z)) [Mitochondrial Inner Membrane]
5. Cytidine triphosphate + PA(20:4(5Z,8Z,11Z,14Z)/18:1(11Z)) => CDP-DG(20:4(5Z,8Z,11Z,14Z)/18:1(11Z)) + Pyrophosphate; enzyme: Phosphatidate cytidylyltransferase (Cds2); EC 2.7.7.41
6. CDP-DG(20:4(5Z,8Z,11Z,14Z)/18:1(11Z)) + Glycerol 3-phosphate => Cytidine monophosphate + PGP(20:4(5Z,8Z,11Z,14Z)/18:1(11Z)); enzyme: CDP-diacylglycerol--glycerol-3-phosphate 3-phosphatidyltransferase (Pgs1); EC 2.7.8.5
7. Water + PGP(20:4(5Z,8Z,11Z,14Z)/18:1(11Z)) => Phosphate + PG(20:4(5Z,8Z,11Z,14Z)/18:1(11Z)); enzyme: Phosphatidylglycerophosphatase and protein-tyrosine phosphatase 1 (Ptpmt1)
8. CDP-DG(20:4(5Z,8Z,11Z,14Z)/22:5(4Z,7Z,10Z,13Z,16Z)) + PG(20:4(5Z,8Z,11Z,14Z)/18:1(11Z)) => Cytidine monophosphate + CL(20:4(5Z,8Z,11Z,14Z)/18:1(11Z)/20:4(5Z,8Z,11Z,14Z)/22:5(4Z,7Z,10Z,13Z,16Z)); enzyme: Cardiolipin synthase (CMP-forming) (Crls1)

Linked pathways:
Glycolysis via Dihydroxyacetone phosphate

Proteins:
Phosphatidate cytidylyltransferase (Cds2, G3V8W2); Phosphatidylglycerophosphatase and protein-tyrosine phosphatase 1 (Ptpmt1, G3V7B6); CDP-diacylglycerol--glycerol-3-phosphate 3-phosphatidyltransferase (Pgs1, D4A5W8); Cardiolipin synthase (CMP-forming) (Crls1, Q5U2V5); Glycerol-3-phosphate dehydrogenase [NAD(+)] (Gpd1l, D3ZAP9); Glycerol-3-phosphate acyltransferase 2, mitochondrial (Gpat2, D3ZI76); 1-acylglycerol-3-phosphate O-acyltransferase 1

Metabolites:
Arachidonyl-CoA; CDP-DG(20:4(5Z,8Z,11Z,14Z)/18:1(11Z)); CDP-DG(20:4(5Z,8Z,11Z,14Z)/22:5(4Z,7Z,10Z,13Z,16Z)); CL(20:4(5Z,8Z,11Z,14Z)/18:1(11Z)/20:4(5Z,8Z,11Z,14Z)/22:5(4Z,7Z,10Z,13Z,16Z)); Coenzyme A; Cytidine monophosphate; Cytidine triphosphate; Dihydroxyacetone phosphate; Glycerol 3-phosphate; Hydrogen Ion; LPA(20:4(5Z,8Z,11Z,14Z)/0:0); NAD; NADH; PA(20:4(5Z,8Z,11Z,14Z)/18:1(11Z)); PG(20:4(5Z,8Z,11Z,14Z)/18:1(11Z)); PGP(20:4(5Z,8Z,11Z,14Z)/18:1(11Z)); Phosphate; Pyrophosphate; Water; cis-Vaccenoyl-CoA